One subsystem of Path2Models BMID000000141313, a genome-scale metabolic model of Xanthomonas oryzae pv. oryzae (strain MAFF 311018): 24 reactions and 26 genes.
The model assigns no subsystems; reactions are grouped by the KEGG pathway of their KEGG reaction, so a group may be only a fragment of its pathway. Arrows are two-way because the pipeline did not curate directions.

- H2O + citraconate(2-) ⇌ D-erythro-3-methylmalate(2-) in the intracellular. R03898 (EC 4.2.1.35), encoded by XOO_0857 or XOO_0858.
- NADH(2-) + CO(2) + 2-oxobutanoate ⇌ D-erythro-3-methylmalate(2-) + NAD(+) in the intracellular. (2R,3S)-3-methylmalate:NAD+ oxidoreductase (EC 1.1.1.85, 1.1.1.n5), encoded by XOO_0860.
- H(+) + NADH(2-) + NH4(+) + 4-methyl-2-oxopentanoate ⇌ L-leucine zwitterion + H2O + NAD(+) in the intracellular. L-leucine:NAD+ oxidoreductase (deaminating) (EC 1.4.1.9), encoded by XOO_1780 or XOO_3425 or MetaCyc_GIX9_1806_MONOMER.
- 4-methyl-2-oxopentanoate + L-glutamate ⇌ L-leucine zwitterion + 2-oxoglutarate in the intracellular. L-Leucine:2-oxoglutarate aminotransferase (EC 2.6.1.42, 2.6.1.6, 2.6.1.67), encoded by XOO_3425 or XOO_1780 or MetaCyc_GIX9_3482_MONOMER.
- 3-methyl-2-oxobutanoate + L-glutamate ⇌ L-valine zwitterion + 2-oxoglutarate in the intracellular. L-Valine:2-oxoglutarate aminotransferase (EC 2.6.1.42, 2.6.1.6), encoded by XOO_3425 or XOO_0992 or XOO_1780 or MetaCyc_GIX9_3482_MONOMER.
- 2-oxoglutarate + L-isoleucine zwitterion ⇌ (S)-3-methyl-2-oxovalerate + L-glutamate in the intracellular. L-Isoleucine:2-oxoglutarate aminotransferase (EC 2.6.1.42, 2.6.1.67), encoded by XOO_3425 or XOO_1780 or MetaCyc_GIX9_3482_MONOMER.
- H2O + (S)-3-methyl-2-oxovalerate ⇌ (2R,3R)-2,3-dihydroxy-3-methylpentanoate in the intracellular. (R)-2,3-Dihydroxy-3-methylpentanoate hydro-lyase (EC 4.2.1.9), encoded by XOO_3996 or MetaCyc_GIX9_4055_MONOMER.
- H(+) + (R)-3-hydroxy-3-methyl-2-oxopentanoate + NADPH ⇌ (2R,3R)-2,3-dihydroxy-3-methylpentanoate + NADP(+) in the intracellular. (R)-2,3-Dihydroxy-3-methylpentanoate:NADP+ oxidoreductase (isomerizing) (EC 1.1.1.86), encoded by XOO_0865.
- H(+) + 3-hydroxy-3-methyl-2-oxobutanoate + NADPH ⇌ NADP(+) + 2,3-dihydroxy-3-methylbutanoate in the intracellular. (R)-2,3-Dihydroxy-3-methylbutanoate:NADP+ oxidoreductase (isomerizing) (EC 1.1.1.86), encoded by XOO_0865.
- 2,3-dihydroxy-3-methylbutanoate ⇌ H2O + 3-methyl-2-oxobutanoate in the intracellular. 2,3-Dihydroxy-3-methylbutanoate hydro-lyase (EC 4.2.1.9), encoded by XOO_3996 or MetaCyc_GIX9_4055_MONOMER.
- H2O + acetyl-CoA(4-) + 3-methyl-2-oxobutanoate ⇌ H(+) + CoA + (2S)-2-isopropylmalate(2-) in the intracellular. acetyl-CoA:3-methyl-2-oxobutanoate C-acetyltransferase (thioester-hydrolysing, carboxymethyl-forming) (EC 2.3.3.13, 4.1.3.12), encoded by XOO_0861 or MetaCyc_GIX9_875_MONOMER.
- (2S)-2-isopropylmalate(2-) ⇌ 2-isopropylmaleate(2-) + H2O in the intracellular. 2-Isopropylmalate hydro-lyase (EC 4.2.1.33), encoded by XOO_0857 or XOO_0858 or MetaCyc_GIX9_871_MONOMER or MetaCyc_GIX9_872_MONOMER.
- (2R,3S)-3-isopropylmalate(2-) ⇌ 2-isopropylmaleate(2-) + H2O in the intracellular. 3-Isopropylmalate hydro-lyase (EC 4.2.1.33), encoded by XOO_0857 or XOO_0858 or MetaCyc_GIX9_871_MONOMER or MetaCyc_GIX9_872_MONOMER.
- 3-methyl-2-oxobutanoate + L-alanine zwitterion ⇌ L-valine zwitterion + pyruvate in the intracellular. L-Valine:pyruvate aminotransferase (EC 2.6.1.66), encoded by XOO_0992 or XOO_1780 or XOO_3425 or MetaCyc_GIX9_2786_MONOMER.
- H(+) + 2-oxobutanoate + pyruvate ⇌ (S)-2-hydroxy-2-ethyl-3-oxobutanoate + CO(2) in the intracellular. pyruvate:2-oxobutanoate acetaldehydetransferase (decarboxylating) (EC 2.2.1.6, 4.1.3.18), encoded by XOO_0863 or XOO_0864 or MetaCyc_GIX9_877_MONOMER or MetaCyc_GIX9_878_MONOMER.
- (S)-2-hydroxy-2-ethyl-3-oxobutanoate ⇌ (R)-3-hydroxy-3-methyl-2-oxopentanoate in the intracellular. (S)-2-Aceto-2-hydroxybutanoate:NADP+ oxidoreductase (isomerizing) (EC 1.1.1.86, 5.4.99.3), encoded by XOO_0865.
- H(+) + 2 pyruvate ⇌ CO(2) + 2-acetyllactate in the intracellular. pyruvate:pyruvate acetaldehydetransferase (decarboxylating) (EC 2.2.1.6, 4.1.3.18), encoded by XOO_0863 or XOO_0864 or MetaCyc_GIX9_877_MONOMER or MetaCyc_GIX9_878_MONOMER.
- 3-hydroxy-3-methyl-2-oxobutanoate ⇌ 2-acetyllactate in the intracellular. 2-Acetolactate methylmutase (EC 1.1.1.86, 5.4.99.3), encoded by XOO_0865.
- H(+) + (2S)-2-isopropyl-3-oxosuccinate(2-) ⇌ CO(2) + 4-methyl-2-oxopentanoate in the intracellular. R01652 (EC 1.1.1.85), encoded by XOO_0860.
- H(+) + NADH(2-) + NH4(+) + 3-methyl-2-oxobutanoate ⇌ L-valine zwitterion + H2O + NAD(+) in the intracellular. L-Valine:NAD+ oxidoreductase(deaminating) (EC 1.4.1.23, 1.4.1.9), encoded by XOO_1780 or XOO_0992 or XOO_3425.
- H(+) + NADH(2-) + (2S)-2-isopropyl-3-oxosuccinate(2-) ⇌ NAD(+) + (2R,3S)-3-isopropylmalate(2-) in the intracellular. 3-Isopropylmalate:NAD+ oxidoreductase (EC 1.1.1.85), encoded by XOO_0860 or MetaCyc_GIX9_874_MONOMER.
- H2O + L-isoleucine zwitterion + NAD(+) ⇌ H(+) + NADH(2-) + NH4(+) + (S)-3-methyl-2-oxovalerate in the intracellular. L-Isoleucine:NAD+ oxidoreductase(deaminating) (EC 1.4.1.9), encoded by XOO_1780 or XOO_3425.
- NH4(+) + 2-oxobutanoate ⇌ L-threonine zwitterion in the intracellular. L-threonine ammonia-lyase (2-oxobutanoate-forming) (EC 4.3.1.19), encoded by XOO_0209 or XOO_0862 or MetaCyc_GIX9_209_MONOMER or MetaCyc_GIX9_1745_MONOMER or MetaCyc_GIX9_876_MONOMER.
- H2O + citraconate(2-) ⇌ D-citramalate(2-) in the intracellular. (R)-2-Methylmalate hydro-lyase (EC 4.2.1.35), encoded by XOO_0857 or XOO_0858.

Subsystem: Valine, leucine and isoleucine biosynthesis